Pathway: Pinene, camphor and geraniol degradation - Cellulomonas sp. NTE-D12
KEGG pathway celn00907
Organism: Cellulomonas sp. NTE-D12 (Prokaryotes > Bacteria > Actinomycetota > Cellulomonas)
The steps and any description are KEGG's general ones. This genome's genes are matched to them by orthology.
Only part of this genome's gene assignments is listed here.
Class: Metabolism > Metabolism of terpenoids and polyketides

Reactions
* 7-Methyl-3-oxo-6-octenoyl-CoA => 5-Methylhex-4-enoyl-CoA. 7-Methyl-3-oxo-6-octenoyl-CoA + CoA <=> 5-Methylhex-4-enoyl-CoA + Acetyl-CoA (R08091, EC 2.3.1.16). Catalysed by acetyl-CoA acyltransferase: fadA (CELD12_19270).
* 5-Methyl-3-oxo-4-hexenoyl-CoA => 3-Methylcrotonyl-CoA. 5-Methyl-3-oxo-4-hexenoyl-CoA + CoA <=> 3-Methylcrotonyl-CoA + Acetyl-CoA (R08095, EC 2.3.1.16). Catalysed by acetyl-CoA acyltransferase: fadA.
